# Sulfur cycle - Croceiramulus getboli
KEGG pathway cget01320
Organism: Croceiramulus getboli (Prokaryotes > Bacteria > Bacteroidota > Croceiramulus)
Derived from the reference map by orthology, which does not show that the pathway is active here.
Only part of this genome's gene assignments is listed here.
Class: Pathway map

Sulfur is one of the six most common chemical elements CHNOPS that constitute living organisms. This map shows a biogeochemical cycle of sulfur compounds and how different microorganisms are responsible for chemical transformations under different environments including atmospheric, hydrospheric and lithospheric environments. Details of chemical reactions and responsible enzymes are shown in map00920 for Sulfur metabolism. Here chemical transformations are represented by KEGG modules, including sulfur reduction from elemental sulfur to hydrogen sulfide by sulfur-reducing bacteria and archaea, sulfide oxidation from hydrogen sulfide to elemental sulfur by sulfur-oxidizing phototrophs, sulfur oxidataion from thiosulfate to sulfate by sulfur-oxidizing chemotrophs, dissimilatory sulfate reduction by sulfate-reducing bacteria and archaea, and assimilatory sulfate reduction by both prokaryotes and eukaryotes excluding animals.

Reactions
* Sulfate => Adenylyl sulfate. ATP + Sulfate <=> Diphosphate + Adenylyl sulfate (R00529, EC 2.7.7.4). Catalysed by sulfate adenylyltransferase subunit 2: cysD (P8624_02690).
